One subsystem of SRR9221964.asm1 (Gibbons-Lab/2021_microbiome_course_data), a genome-scale metabolic model of an organism or community that the file does not name: 4 reactions and 4 genes.
The model file names no subsystems; reactions are grouped by the subsystem or pathway that their identifiers have in BiGG, VMH, KEGG or MetaCyc, so a group may be only a fragment of its pathway.

reaction | equation | compartment | EC | gene rule | PMID
Benzoate CoA ligase | ATP + Benzoate + CoA + 4 H+ → AMP + Benzoyl-CoA + Diphosphate | cytosol | 6.2.1.25 | k141_973_1 | -
Benzoylsuccinyl-CoA thiolase | CoA + 4 H+ + O-Succinylbenzoyl-CoA ⇌ Benzoyl-CoA + Succinyl-CoA | cytosol | - | - | -
Benzylsuccinate synthase | Fumarate + Toluene ⇌ Benzylsuccinate | cytosol | 4.1.99.11 | k141_1484_40 | -
2-[hydroxy(phenyl)methyl]-succinyl-CoA dehydrogenase | (Hydroxymethylphenyl)succinyl-CoA + NAD+ ⇌ H+ + NADH + O-Succinylbenzoyl-CoA | cytosol | - | k141_129_66 and k141_1545_16 | -

Subsystem: Aromatic Compound degradation